One subsystem of AGORA2 Escherichia coli 180200, a genome-scale metabolic model of Escherichia coli 180200, version 2.01: 9 reactions and 18 genes.

reaction | equation | compartment | EC | gene rule | PMID
N-acetylglutamate synthase | Acetyl-CoA + L-glutamate => N-acetyl-L-glutamate(2-) + CoA + H+ | cytosol | 2.3.1.1 | 1116104.3.3180_1.peg | -
Acetylornithine deacetylase, reversible | N(2)-acetyl-L-ornithine + H2O <=> Acetate + Ornithine | cytosol | 3.5.1.14, 3.5.1.16 | 1116104.3.1683_14.peg or 1116104.3.2121_10.peg or 1116104.3.2998_14.peg or 1116104.3.3778_8.peg | -
Glycine Amidinotransferase, Cytosolic | L-arginine + Glycine <=> guanidinoacetic acid + Ornithine | cytosol | 2.1.4.1 | EC180200_RS01920 or EC180200_RS06200 or WP_001389213.1 or EC180200_RS23300 | -
ornithine carbamoyltransferase | Carbamoyl phosphate + Ornithine <=> L-citrulline + H+ + phosphate | cytosol | 2.1.3.3 | 1116104.3.4741_21.peg | -
Ornithine Decarboxylase | H+ + Ornithine => CO2 + Putrescine | cytosol | 4.1.1.17 | (EC180200_RS17545 or EC180200_RS05295 or WP_000839764.1) or (WP_001120707.1 or EC180200_RS16800) | -
Spermidine Synthase | S-Adenosylmethioninamine + Putrescine => 5-Methylthioadenosine + H+ + Spermidine | cytosol | 2.5.1.16 | EC180200_RS02505 | -
N-acetyl-g-glutamyl-phosphate reductase | 2-acetamido-5-oxopentanoate + NADP+ + phosphate <=> N-acetyl-L-gamma-glutamyl phosphate(3-) + H+ + NADPH | cytosol | 1.2.1.38 | 1116104.3.4441.peg | -
L-Glutamate 5-Semialdehyde Dehydratase (Spontaneous) | L-Glutamate 5-semialdehyde => 1-Pyrroline-5-carboxylate + H2O + H+ | cytosol | - | - | -
L-Glutamine:Pyruvate Aminotransferase | L-glutamine + Pyruvate => 2-oxoglutaramate + L-alanine | cytosol | 2.6.1.15 | WP_000069226.1 | -

Genes: 1116104.3.3180_1.peg, 1116104.3.1683_14.peg, 1116104.3.2121_10.peg, 1116104.3.2998_14.peg, 1116104.3.3778_8.peg, 1116104.3.4441.peg, EC180200_RS01920, EC180200_RS06200, WP_001389213.1, EC180200_RS23300, 1116104.3.4741_21.peg, EC180200_RS17545, EC180200_RS05295, WP_000839764.1, WP_001120707.1, EC180200_RS16800, EC180200_RS02505, WP_000069226.1

Subsystem: Urea cycle